Cardiolipin Biosynthesis CL(8:0/18:0/i-21:0/23:0) (SMP0696748)

Organism: Rattus norvegicus
Category: Metabolite Pathway / Metabolic
Propagated by homology from SMP0239556

Summary:
Cardiolipin (CL) is an important component of the inner mitochondrial membrane where it constitutes about 20% of the total lipid composition. It is essential for the optimal function of numerous enzymes that are involved in mitochondrial energy metabolism (Wikipedia). Cardiolipin biosynthesis occurs mainly in the mitochondria, but there also exists an alternative synthesis route for CDP-diacylglycerol that takes place in the endoplasmic reticulum. This second route may supplement this pathway. All membrane-localized enzymes are coloured dark green in the image. First, dihydroxyacetone phosphate (or glycerone phosphate) from glycolysis is used by the cytosolic enzyme glycerol-3-phosphate dehydrogenase [NAD(+)] to synthesize sn-glycerol 3-phosphate. Second, the mitochondrial outer membrane enzyme glycerol-3-phosphate acyltransferase esterifies an acyl-group to the sn-1 position of sn-glycerol 3-phosphate to form 1-acyl-sn-glycerol 3-phosphate (lysophosphatidic acid or LPA). Third, the enzyme 1-acyl-sn-glycerol-3-phosphate acyltransferase converts LPA into phosphatidic acid (PA or 1,2-diacyl-sn-glycerol 3-phosphate) by esterifying an acyl-group to the sn-2 position of the glycerol backbone. PA is then transferred to the inner mitochondrial membrane to continue cardiolipin synthesis. Fourth, magnesium-dependent phosphatidate cytidylyltransferase catalyzes the conversion of PA into CDP-diacylglycerol. Fifth, CDP-diacylglycerol--glycerol-3-phosphate 3-phosphatidyltransferase synthesizes phosphatidylglycerophosphate (PGP). Sixth, phosphatidylglycerophosphatase and protein-tyrosine phosphatase dephosphorylates PGP to form phosphatidylglycerol (PG). Last, cardiolipin synthase catalyzes the synthesis of cardiolipin by transferring a phosphatidyl group from a second CDP-diacylglycerol to PG. It requires a divalent metal cation cofactor.

References:
PMID 15057822, PMID 22673903, PMID 15489334, PMID 15632090